Heme synthesis in Staphylococcus aureus subsp aureus str JKD6008
Subsystem of AGORA2 Staphylococcus aureus subsp aureus str JKD6008, a genome-scale metabolic model of Staphylococcus aureus subsp aureus str JKD6008, version 2.01. It holds 10 reactions and 10 genes.

- L-Glutamate 1-semialdehyde <=> 5-Amino-4-oxopentanoate in the cytosol. glutamate-1-semialdehyde aminotransferase (EC 5.4.3.8), encoded by SAA6008_RS08635 or SAA6008_RS09840.
- 2 5-Amino-4-oxopentanoate => 2 H2O + H+ + Porphobilinogen in the cytosol. Porphobilinogen Synthase (EC 4.2.1.24), encoded by SAA6008_RS08640.
- H2O + 4 Porphobilinogen => Hydroxymethylbilane + 4 Ammonium in the cytosol. Hydroxymethylbilane Synthase (EC 2.5.1.61, 4.3.1.8), encoded by SAA6008_RS08650.
- Hydroxymethylbilane => H2O + Uroporphyrinogen III in the cytosol. Uroporphyrinogen-Iii Synthase (EC 4.2.1.75), encoded by SAA6008_RS08645.
- 4 H+ + Uroporphyrinogen III => 4 CO2 + Coproporphyrinogen III in the cytosol. Uroporphyrinogen Decarboxylase (Uroporphyrinogen Iii) (EC 4.1.1.37), encoded by SAA6008_RS09515.
- Coproporphyrinogen III + 2 H+ + O2 => 2 CO2 + 2 H2O + Protoporphyrinogen IX in the cytosol. Coproporphyrinogen Oxidase (O2 Required) (EC 1.3.3.3), encoded by SAA6008_RS08210.
- 3 O2 + 2 Protoporphyrinogen IX => 6 H2O + 2 Protoporphyrin in the cytosol. protoporphyrin hydrolase (EC 1.3.3.4), encoded by SAA6008_RS09505.
- Fe2+ + Protoporphyrin => 2 H+ + Protoheme in the cytosol. Ferrochelatase, Cytosol, encoded by SAA6008_RS09510.
- Farnesyl diphosphate + H2O + Protoheme => Heme O + Diphosphate in the cytosol. Heme O synthase (EC 2.5.1.-), encoded by SAA6008_RS05650.
- UroporphyrinogenI + 4 H+ => 4 CO2 + Coproporphyrinogen I in the cytosol. uroporphyrinogen decarboxylase (uroporphyrinogen I) (EC 4.1.1.37), encoded by SAA6008_RS09515.